One subsystem of SRR9220606.asm1 (Gibbons-Lab/2021_microbiome_course_data), a genome-scale metabolic model of an organism or community that the file does not name: 15 reactions and 14 genes.
The model file names no subsystems; reactions are grouped by the subsystem or pathway that their identifiers have in BiGG, VMH, KEGG or MetaCyc, so a group may be only a fragment of its pathway.

1. 6PHBG_2
   Cellobiose 6 phosphate C12H21O14P + H2O => D-Glucose 6-phosphate + D-Glucose + 2 H+  (cytosol)
   Genes: k141_601_161 or k141_814_231

2. Beta-fructofuranosidase
   H2O + Alpha,alpha'-Trehalose 6-phosphate <=> D-Fructose + D-Glucose 6-phosphate  (cytosol)
   Genes: k141_832_214

3. Maltose 6  phosphate glucosidase, EC 3.2.1.122
   H2O + Maltose 6'-phosphate <=> D-Glucose 6-phosphate + D-Glucose  (cytosol)
   Genes: k141_601_161 or k141_832_214

4. Beta-glucosidase, EC 3.2.1.21, 3.2.1.74
   Cellobiose + H2O <=> 2 D-Glucose  (cytosol)
   Genes: k141_601_161 or k141_814_270

5. Beta-glucoside kinase
   ATP + Cellobiose + H2O => ADP + D-Glucose 6-phosphate + D-Glucose + H+  (cytosol)
   Genes: k141_385_28

6. Glycogen synthase  ADPGlc   4 units
   4 ADPglucose => 4 ADP + Glycogen 4 units linear glucan + 4 H+  (cytosol)
   Genes: k141_249_71

7. 1 4 alpha glucan branching enzyme  glyg4n   bglyg4n
   Glycogen 4 units linear glucan => Branching glycogen 4 units  (cytosol)
   Genes: k141_249_68

8. Glycogen phosphorylase  4 units
   Branching glycogen 4 units + 4 Phosphate => 4 D-Glucose 1-phosphate  (cytosol)
   Genes: k141_249_72

9. Glycogen debranching enzyme  bglyg4n   glyg4n
   Branching glycogen 4 units => Glycogen 4 units linear glucan  (cytosol)
   Genes: k141_61_133

10. Glycogen phosphorylase  4 units
   Glycogen 4 units linear glucan + 4 Phosphate => 4 D-Glucose 1-phosphate  (cytosol)
   Genes: k141_249_72

11. Isoamylase
   Branching glycogen 4 units + H2O => Maltotetraose  (cytosol)
   Genes: k141_61_133

12. Alpha glucosidase, EC 3.2.1.20
   H2O + Maltose => 2 D-Glucose  (cytosol)
   Genes: k141_601_31 or k141_807_66

13. Maltose phosphorylase, EC 2.4.1.8
   Maltose + Phosphate => Beta D Glucose 1 phosphate + D-Glucose  (cytosol)
   Genes: k141_449_121

14. PGMT_2
   Beta D Glucose 1 phosphate => D-Glucose 6-phosphate  (cytosol)
   Genes: k141_449_122

15. MNXR86162
   Maltose + Phosphate => H2O + Maltose 6'-phosphate  (cytosol)
   Genes: k141_602_136

Subsystem: Starch and sucrose metabolism